Nitrogen metabolism - Salmonella enterica subsp. enterica serovar Typhimurium 14028S
KEGG pathway seo00910
Organism: Salmonella enterica subsp. enterica serovar Typhimurium 14028S (Prokaryotes > Bacteria > Enterobacteria > Salmonella)
Derived from the reference map by orthology, which does not show that the pathway is active here.
Class: Metabolism > Energy metabolism

Dissimilatory nitrate reduction, nitrate => ammonia (module M00530, complete in this genome)
(1) Nitrate => Nitrite. Nitrite + Acceptor + H2O <=> Nitrate + Reduced acceptor (R00798, EC 1.7.99.-). Catalysed by nitrate reductase / nitrite oxidoreductase, alpha subunit: narG (STM14_2132), narZ (STM14_1905); nitrate reductase / nitrite oxidoreductase, beta subunit: narH (STM14_2131), narY (STM14_1906); nitrate reductase gamma subunit: narI (STM14_2129), narV (STM14_1908); nitrate reductase (cytochrome): napA (STM14_2788); nitrate reductase (cytochrome), electron transfer subunit: napB (STM14_2785). Alternatively: Nitrate + Hydroquinone <=> Nitrite + Quinone + H2O (R09497, EC 1.7.5.1). Catalysed by nitrate reductase / nitrite oxidoreductase, alpha subunit: narG, narZ; nitrate reductase / nitrite oxidoreductase, beta subunit: narH, narY; nitrate reductase gamma subunit: narI, narV. Alternatively: 2 Ferrocytochrome + Nitrate <=> 2 Ferricytochrome + Nitrite + H2O (R03071, EC 1.9.6.1). Catalysed by nitrate reductase (cytochrome): napA.
(2) Nitrite => Ammonia. Ammonia + 3 NAD+ + 2 H2O <=> Nitrite + 3 NADH + 3 H+ (R00787, EC 1.7.1.15). Catalysed by nitrite reductase (NADH) large subunit: nirB (STM14_4183); nitrite reductase (NADH) small subunit: nirD (STM14_4184). Alternatively: Ammonia + 2 H2O + 6 Ferricytochrome c <=> Nitrite + 6 Ferrocytochrome c + 6 H+ (R05712, EC 1.7.2.2). Catalysed by nitrite reductase (cytochrome c-552): nrfA (STM14_5143).

Further reactions
  Carbamoyl phosphate => Carbamate. ATP + Carbamate <=> ADP + Carbamoyl phosphate (R01395, EC 2.7.2.2). Catalysed by carbamate kinase: arcC (STM14_0622), STM14_5360.
  Ammonia => L-Glutamine. ATP + L-Glutamate + Ammonia <=> ADP + Orthophosphate + L-Glutamine (R00253, EC 6.3.1.2). Catalysed by glutamine synthetase: glnA (STM14_4820).
  L-Glutamate <=> Ammonia. L-Glutamate + NAD+ + H2O <=> 2-Oxoglutarate + Ammonia + NADH + H+ (R00243, EC 1.4.1.3). Catalysed by glutamate dehydrogenase (NAD(P)+): STM14_2170.
  L-Glutamate <=> Ammonia. L-Glutamate + NADP+ + H2O <=> 2-Oxoglutarate + Ammonia + NADPH + H+ (R00248, EC 1.4.1.13, 1.4.1.3, 1.4.1.4). Catalysed by glutamate dehydrogenase (NAD(P)+): STM14_2170; glutamate dehydrogenase (NADP+): gdhA (STM14_1577); glutamate synthase (NADPH) large chain: gltB (STM14_4020); glutamate synthase (NADPH) small chain: gltD (STM14_4021).
  L-Glutamine => L-Glutamate. 2 L-Glutamate + NADP+ <=> L-Glutamine + 2-Oxoglutarate + NADPH + H+ (R00114, EC 1.4.1.13). Catalysed by glutamate synthase (NADPH) large chain: gltB; glutamate synthase (NADPH) small chain: gltD.
  CO2 => HCO3-. HCO3- + H+ <=> CO2 + H2O (R10092, EC 4.2.1.1). Catalysed by carbonic anhydrase: yadF (STM14_0203), STM14_5569.
  Hydroxylamine => Ammonia. Ammonia + NAD+ + H2O <=> Hydroxylamine + NADH + H+ (R00143, EC 1.7.99.1). Catalysed by hydroxylamine reductase: hcp (STM14_1052).

Other genes on the map
  narK (STM14_2134): nitrite extrusion protein [K02575]
  narU (STM14_1903): nitrate extrusion protein [K02575]

Modules complete in this genome
  Dissimilatory nitrate reduction, nitrate => ammonia (M00530)
